Valine, leucine and isoleucine biosynthesis in Azospirillum thiophilum
Subsystem of KBase model GCF_001305595.1, a genome-scale metabolic model of Azospirillum thiophilum. It holds 8 reactions and 12 genes.
The model file names no subsystems; reactions are grouped by the subsystem or pathway that their identifiers have in BiGG, VMH, KEGG or MetaCyc, so a group may be only a fragment of its pathway.

reaction | equation | compartment | EC | gene rule | PMID
acetyl-CoA:3-methyl-2-oxobutanoate C-acetyltransferase (thioester-hydrolysing, carboxymethyl-forming) | H2O + Acetyl-CoA + 3-Methyl-2-oxobutanoate -> CoA + H+ + 2-Isopropylmalate | cytosol | 2.3.3.13, 4.1.3.12 | AL072_RS07835 | -
2-Isopropylmalate hydro-lyase | 2-Isopropylmalate <-> H2O + 2-Isopropylmaleate | cytosol | 4.2.1.33 | (AL072_RS27680 and AL072_RS18880 and AL072_RS00405 and AL072_RS17930) or (AL072_RS06980 and AL072_RS27675 and AL072_RS17935) or (AL072_RS06980 and AL072_RS17930 and AL072_RS17935 and AL072_RS27680 and AL072_RS18880 and AL072_RS00405 and AL072_RS27675) | -
3-Isopropylmalate hydro-lyase | 3-Isopropylmalate <-> H2O + 2-Isopropylmaleate | cytosol | 4.2.1.33 | (AL072_RS27680 and AL072_RS18880 and AL072_RS00405 and AL072_RS17930) or (AL072_RS06980 and AL072_RS27675 and AL072_RS17935) or (AL072_RS06980 and AL072_RS17930 and AL072_RS17935 and AL072_RS27680 and AL072_RS18880 and AL072_RS00405 and AL072_RS27675) | -
(S)-2-Aceto-2-hydroxybutanoate:NADP+ oxidoreductase (isomerizing) | 2-Aceto-2-hydroxybutanoate <-> (R)-3-Hydroxy-3-methyl-2-oxopentanoate | cytosol | 1.1.1.86, 5.4.99.3 | AL072_RS08060 | -
(R)-2,3-Dihydroxy-3-methylpentanoate:NADP+ oxidoreductase (isomerizing) | NADP + 2,3-Dihydroxy-3-methylvalerate <-> NADPH + H+ + (R)-3-Hydroxy-3-methyl-2-oxopentanoate | cytosol | 1.1.1.86 | AL072_RS08060 | -
3-Isopropylmalate:NAD+ oxidoreductase | NAD + 3-Isopropylmalate <-> NADH + H+ + 2-isopropyl-3-oxosuccinate | cytosol | 1.1.1.85 | AL072_RS00400 | -
(R)-2,3-Dihydroxy-3-methylpentanoate hydro-lyase | 2,3-Dihydroxy-3-methylvalerate -> H2O + 3MOP | cytosol | 4.2.1.9 | AL072_RS23425 and AL072_RS30945 | -
(R)-2,3-Dihydroxy-3-methylbutanoate:NADP+ oxidoreductase (isomerizing) | NADP + 2,3-Dihydroxy-isovalerate <-> NADPH + H+ + 2-Oxo-3-hydroxyisovalerate | cytosol | 1.1.1.86 | AL072_RS08060 | -

Genes: AL072_RS07835, AL072_RS08060, AL072_RS27680, AL072_RS18880, AL072_RS00405, AL072_RS17930, AL072_RS06980, AL072_RS27675, AL072_RS17935, AL072_RS00400, AL072_RS23425, AL072_RS30945